One subsystem of AGORA2 Escherichia coli P0305260 10, a genome-scale metabolic model of Escherichia coli P0305260 10, version 2.01: 4 reactions and 4 genes.

1. Carnityl-CoA dehydratse, EC 4.2.1.149
   L-Carnitinyl-CoA ⇌ crotonobetainyl-CoA + Water  (cytosol)
   Genes: ECP030526010_RS00125
   MetaNetX MNXR20191

2. 2,3-dihydroxybenzoate adenylate synthase, EC 2.7.7.58
   2,3-Dihydroxybenzoate + ATP + proton → (2,3-Dihydroxybenzoyl)adenylate + Diphosphate  (cytosol)
   Genes: ECP030526010_RS03305
   MetaNetX MNXR1543

3. NADPH protein-disulfide oxidoreductase
   Nicotinamide adenine dinucleotide phosphate + Protein dithiol ⇌ proton + Nicotinamide adenine dinucleotide phosphate - reduced + Protein disulfide  (cytosol)
   Genes: ECP030526010_RS22380
   MetaNetX MNXR7442

4. Peptide-methionine thioredoxin-disulfide S-oxidoreductase
   Water + Peptide-L-methionine + Oxidized thioredoxin ⇌ Peptide-L-methionine (R)-S-oxide + Reduced thioredoxin  (cytosol)
   Genes: ECP030526010_RS09140
   MetaNetX MNXR85179

Genes: ECP030526010_RS00125, ECP030526010_RS03305, ECP030526010_RS22380, ECP030526010_RS09140

Subsystem: Others